Lactobacillus crispatus strain UMNLC9 (Tjmoutinho/Lactobacillus): Reactions with no subsystem (part 1 of 2)
Organism: Lactobacillus crispatus
249 reactions and 175 genes.

reaction | equation | compartment | EC | gene rule | PMID
rxn00390_c: N-Acyl-L-aspartate amidohydrolase | H2O + N-Acyl-L-aspartate <=> L-Aspartate + Carboxylic acid | cytosol | 3.5.1.15 | 47770__SBML_DOTHSBML_DOT__peg_._1145 | -
rxn12637_c: aminopeptidase | H2O + gly-asp-L <=> Glycine + L-Aspartate | cytosol | 3.4.13.18 | 47770__SBML_DOTHSBML_DOT__peg_._1174 or 47770__SBML_DOTHSBML_DOT__peg_._1066 | -
rxn12846_c: Gly-Phe aminopeptidase | H2O + Gly-Phe <=> Glycine + L-Phenylalanine | cytosol | 3.4.11.2 | 47770__SBML_DOTHSBML_DOT__peg_._1174 or 47770__SBML_DOTHSBML_DOT__peg_._1066 | -
rxn12641_c: aminopeptidase | H2O + L-alanylglycine <=> Glycine + L-Alanine | cytosol | 3.4.13.18 | 47770__SBML_DOTHSBML_DOT__peg_._1174 or 47770__SBML_DOTHSBML_DOT__peg_._1066 | -
rxn12847_c: Gly-Try aminopeptidase | H2O + Gly-Tyr <=> Glycine + L-Tyrosine | cytosol | 3.4.11.2 | 47770__SBML_DOTHSBML_DOT__peg_._1174 or 47770__SBML_DOTHSBML_DOT__peg_._1066 | -
rxn12646_c: aminopeptidase | H2O + Gly-Gln <=> Glycine + L-Glutamine | cytosol | 3.4.13.18 | 47770__SBML_DOTHSBML_DOT__peg_._1174 or 47770__SBML_DOTHSBML_DOT__peg_._1066 | -
rxn12844_c: Gly-Cys aminopeptidase | H2O + Gly-Cys <=> Glycine + L-Cysteine | cytosol | 3.4.11.2 | 47770__SBML_DOTHSBML_DOT__peg_._1174 or 47770__SBML_DOTHSBML_DOT__peg_._1066 | -
rxn12634_c: methionyl aminopeptidase | H2O + gly-glu-L <=> L-Glutamate + Glycine | cytosol | - | 47770__SBML_DOTHSBML_DOT__peg_._1174 or 47770__SBML_DOTHSBML_DOT__peg_._1066 | -
rxn01210_c: 10-Formyltetrahydrofolate:L-glutamate ligase (ADP-forming) | ATP + L-Glutamate + 10-Formyltetrahydrofolate => ADP + Phosphate + H+ + 10-Formyl-THF-L-glutamate | cytosol | 6.3.2.12, 6.3.2.17 | 47770__SBML_DOTHSBML_DOT__peg_._237 and 47770__SBML_DOTHSBML_DOT__peg_._237 | -
rxn12640_c: methionyl aminopeptidase | H2O + ala-L-glu-L <=> L-Glutamate + L-Alanine | cytosol | - | 47770__SBML_DOTHSBML_DOT__peg_._1174 or 47770__SBML_DOTHSBML_DOT__peg_._1066 | -
rxn02339_c: 4-Hydroxy-L-glutamate:2-oxoglutarate aminotransferase | 2-Oxoglutarate + 4-Hydroxy-L-glutamate <=> L-Glutamate + 4-Hydroxy-2-oxoglutarate | cytosol | 2.6.1.23 | 47770__SBML_DOTHSBML_DOT__peg_._443 | -
rxn00181_c: ATP:L-glutamate 1-phosphotransferase | ATP + L-Glutamate + H+ <=> ADP + L-Glutamyl 1-phosphate | cytosol | 2.7.2.13 | 47770__SBML_DOTHSBML_DOT__peg_._197 | -
bio1: GramPositiveBiomass auto biomass | 41.2914 ATP + 0.00793966 NAD + 0.00793966 NADP + 0.00793966 CoA + 0.00793966 FAD + 0.00793966 Pyridoxal phosphate + 0.00793966 S-Adenosyl-L-methionine + 0.261005 L-Glutamate + 0.00793966 Heme + 0.00793966 Mn2+ + 0.409331 Glycine + 0.00793966 Zn2+ + 0.267561 L-Alanine + 0.0424026 GTP + 0.323695 L-Lysine + 0.148326 L-Aspartate + 0.00793966 GSH + 0.00793966 Sulfate + 0.193398 L-Arginine + 0.0261242 CTP + 0.261005 L-Glutamine + 0.216753 L-Serine + 0.00793966 TPP + 0.00793966 Cu2+ + 0.113498 L-Methionine + 0.0282247 UTP + 0.00793966 Ca2+ + 0.0544956 L-Tryptophan + 0.176189 L-Phenylalanine + 41.257 H+ + 0.11104 L-Tyrosine + 0.056954 L-Cysteine + 0.00793966 Tetrahydrofolate + 0.00793966 Cl- + 0.34746 L-Leucine + 0.0169217 dATP + 0.00793966 Putrescine + 0.0819482 L-Histidine + 0.161028 L-Proline + 0.148326 L-Asparagine + 0.00793966 Co2+ + 0.307716 L-Valine + 0.186842 L-Threonine + 0.00793966 Calomide + 0.00793966 10-Formyltetrahydrofolate + 0.00793966 K+ + 0.00793966 Riboflavin + 0.00995524 dGTP + 0.00793966 Mg + 0.00793966 Spermidine + 0.270429 L-Isoleucine + 0.00793966 5-Methyltetrahydrofolate + 0.00995524 dCTP + 0.0169217 TTP + 0.00793966 Siroheme + 0.00180606 Bactoprenyl diphosphate + 0.00793966 Fe2+ + 0.00793966 fe3 + 0.00180606 tcam + 0.00793966 ACP + 0.00793966 2-Demethylmenaquinone 8 + 0.00793966 Menaquinone 8 + 0.00858713 phosphatidylethanolamine dioctadecanoyl + 0.00858713 Phosphatidylglycerol dioctadecanoyl + 0.00793966 Ubiquinone-8 + 0.00180606 Peptidoglycan polymer (n subunits) + 0.00180606 glycerol teichoic acid (n=45), linked, unsubstituted + 0.00180606 glycerol teichoic acid (n=45), linked, D-ala substituted + 0.00180606 glycerol teichoic acid (n=45), linked, glucose substituted + 0.00858713 Diisoheptadecanoylphosphatidylethanolamine + 0.00858713 Dianteisoheptadecanoylphosphatidylethanolamine + 0.00858713 Diisoheptadecanoylphosphatidylglycerol + 0.00858713 Dianteisoheptadecanoylphosphatidylglycerol + 0.00180606 Stearoyllipoteichoic acid (n=24), linked, unsubstituted + 0.00180606 Isoheptadecanoyllipoteichoic acid (n=24), linked, unsubstituted + 0.00180606 Anteisoheptadecanoyllipoteichoic acid (n=24), linked, unsubstituted + 0.00180606 Stearoyllipoteichoic acid (n=24), linked, glucose substituted + 0.00180606 Isoheptadecanoyllipoteichoic acid (n=24), linked, glucose substituted + 0.00180606 Anteisoheptadecanoyllipoteichoic acid (n=24), linked, glucose substituted + 0.00180606 Stearoyllipoteichoic acid (n=24), linked, N-acetyl-D-glucosamine + 0.00180606 Isoheptadecanoyllipoteichoic acid (n=24), linked, N-acetyl-D-glucosamine + 0.00180606 Anteisoheptadecanoyllipoteichoic acid (n=24), linked, N-acetyl-D-glucosamine + 0.00180606 Stearoyllipoteichoic acid (n=24), linked, D-alanine substituted + 0.00180606 Isoheptadecanoyllipoteichoic acid (n=24), linked, D-alanine substituted + 0.00180606 Anteisoheptadecanoyllipoteichoic acid (n=24), linked, D-alanine substituted + 0.00858713 Stearoylcardiolipin (B. subtilis) + 0.00858713 Isoheptadecanoylcardiolipin (B. subtilis) + 0.00858713 Anteisoheptadecanoylcardiolipin (B. subtilis) + Protein biosynthesis + DNA replication + RNA transcription => 45.354 H2O + 41.257 ADP + 41.2491 Phosphate + 0.1849 PPi + 0.00793966 Dimethylbenzimidazole + 0.00793966 Cobinamide + Biomass + 0.00793966 apo-ACP + 0.00722423 Peptidoglycan polymer (n-1 subunits) | cytosol | - | - | -
rxn10199_c: Peptidoglycan subunit synthesis | Undecaprenyl-diphospho-N-acetylmuramoyl--N-acetylglucosamine-L-ala-D-glu-meso-2-6-diaminopimeloyl-D-ala-D-ala + Peptidoglycan polymer (n-1 subunits) <=> Bactoprenyl diphosphate + Peptidoglycan polymer (n subunits) | cytosol | - | 47770__SBML_DOTHSBML_DOT__peg_._1713 or 47770__SBML_DOTHSBML_DOT__peg_._880 | -
rxn10196_c: Teichoic acid (D-alanine substituted) export | Prenol-45n teichoic acid-alanine substituted + Peptidoglycan polymer (n-1 subunits) => H+ + Undecaprenylphosphate + glycerol teichoic acid (n=45), linked, D-ala substituted | cytosol | 3.6.3.40 | - | -
rxn10194_c: Teichoic acid (unsubstituted) export | Prenol-45n teichoic acid + Peptidoglycan polymer (n-1 subunits) => H+ + Undecaprenylphosphate + glycerol teichoic acid (n=45), linked, unsubstituted | cytosol | 3.6.3.40 | - | -
rxn10195_c: Teichoic acid (glucose substituted) export | Prenol-45n teichoic acid-glucose substituted + Peptidoglycan polymer (n-1 subunits) => H+ + Undecaprenylphosphate + glycerol teichoic acid (n=45), linked, glucose substituted | cytosol | 3.6.3.40 | - | -
rxn12644_c: methionyl aminopeptidase | H2O + ala-L-Thr-L <=> L-Alanine + L-Threonine | cytosol | - | 47770__SBML_DOTHSBML_DOT__peg_._1174 or 47770__SBML_DOTHSBML_DOT__peg_._1066 | -
rxn12639_c: aminopeptidase | H2O + Ala-Gln <=> L-Alanine + L-Glutamine | cytosol | 3.4.13.18 | 47770__SBML_DOTHSBML_DOT__peg_._1174 or 47770__SBML_DOTHSBML_DOT__peg_._1066 | -
rxn12633_c: aminopeptidase | H2O + ala-L-asp-L <=> L-Alanine + L-Aspartate | cytosol | 3.4.13.18 | 47770__SBML_DOTHSBML_DOT__peg_._1174 or 47770__SBML_DOTHSBML_DOT__peg_._1066 | -
rxn12642_c: aminopeptidase | H2O + Ala-His <=> L-Alanine + L-Histidine | cytosol | 3.4.13.18 | 47770__SBML_DOTHSBML_DOT__peg_._1174 or 47770__SBML_DOTHSBML_DOT__peg_._1066 | -
rxn12636_c: methionyl aminopeptidase | H2O + H+ + met-L-ala-L <=> L-Alanine + L-Methionine | cytosol | - | 47770__SBML_DOTHSBML_DOT__peg_._1174 or 47770__SBML_DOTHSBML_DOT__peg_._1066 | -
rxn12635_c: aminopeptidase | H2O + Gly-Met <=> Glycine + L-Methionine | cytosol | 3.4.13.18 | 47770__SBML_DOTHSBML_DOT__peg_._1174 or 47770__SBML_DOTHSBML_DOT__peg_._1066 | -
rxn12845_c: Gly-Leu aminopeptidase | H2O + Gly-Leu <=> Glycine + L-Leucine | cytosol | 3.4.11.2 | 47770__SBML_DOTHSBML_DOT__peg_._1174 or 47770__SBML_DOTHSBML_DOT__peg_._1066 | -
rxn03094_c: Glycodeoxycholate amidohydrolase | H2O + Glycodeoxycholate <=> Glycine + Deoxycholate | cytosol | 3.5.1.24 | 47770__SBML_DOTHSBML_DOT__peg_._854 | -
rxn12645_c: methionyl aminopeptidase | H2O + gly-asn-L <=> Glycine + L-Asparagine | cytosol | - | 47770__SBML_DOTHSBML_DOT__peg_._1174 or 47770__SBML_DOTHSBML_DOT__peg_._1066 | -
rxn03095_c: Taurodeoxycholate amidohydrolase | H2O + Taurodeoxycholate <=> Taurine + Deoxycholate | cytosol | 3.5.1.24 | 47770__SBML_DOTHSBML_DOT__peg_._854 | -
rxn09310_c: thiazole phosphate synthesis | ATP + L-Tyrosine + L-Cysteine + 1-deoxy-D-xylulose5-phosphate => H2O + CO2 + PPi + AMP + L-Alanine + 2 H+ + 4-Methyl-5--2-phosphoethyl-thiazole + 4-Hydroxy-benzylalcohol | cytosol | - | 47770__SBML_DOTHSBML_DOT__peg_._264 | -
rxn06062_c: O-Acylcarnitine acylhydrolase | H2O + O-Acylcarnitine <=> Carboxylic acid + H+ + Carnitine | cytosol | 3.1.1.28 | 47770__SBML_DOTHSBML_DOT__peg_._486 | -
rxn07056_c: rxn07056 | H2O + Amide <=> NH3 + Carboxylic acid | cytosol | 3.5.1.1, 3.5.1.12, 3.5.1.19 | 47770__SBML_DOTHSBML_DOT__peg_._328 | -
rxn10297_c: isohexadecanoyl-lipoteichoic acid synthesis (n=24), linked, unsubstituted | 24 CDPglycerol + Diglucosyl-1,2 diisohexadecanoylglycerol <=> 24 CMP + 24 H+ + Isohexadecanoyllipoteichoic acid (n=24), linked, unsubstituted | cytosol | 2.7.8.12 | 47770__SBML_DOTHSBML_DOT__peg_._850 | -
rxn10324_c: isohexadecanoyl-lipoteichoic acid synthesis (n=24), unlinked, D-alanine substituted | 24 ATP + 24 D-Alanine + Isohexadecanoyllipoteichoic acid (n=24), linked, unsubstituted => 24 PPi + 24 AMP + 48 H+ + Isohexadecanoyllipoteichoic acid (n=24), linked, D-alanine substituted | cytosol | - | 47770__SBML_DOTHSBML_DOT__peg_._120 | -
rxn10306_c: isohexadecanoyl-lipoteichoic acid synthesis (n=24), linked, glucose substituted | 24 UDP-glucose + Isohexadecanoyllipoteichoic acid (n=24), linked, unsubstituted <=> 24 UDP + Isohexadecanoyllipoteichoic acid (n=24), linked, glucose substituted | cytosol | 2.4.1.52 | 47770__SBML_DOTHSBML_DOT__peg_._846 | -
rxn13783_c: DNA replication | => DNA replication | cytosol | - | (47770__SBML_DOTHSBML_DOT__peg_._1230 or 47770__SBML_DOTHSBML_DOT__peg_._1646) and (47770__SBML_DOTHSBML_DOT__peg_._1462 or 47770__SBML_DOTHSBML_DOT__peg_._1632) and 47770__SBML_DOTHSBML_DOT__peg_._1030 and 47770__SBML_DOTHSBML_DOT__peg_._1053 and 47770__SBML_DOTHSBML_DOT__peg_._1151 and 47770__SBML_DOTHSBML_DOT__peg_._1152 and 47770__SBML_DOTHSBML_DOT__peg_._1282 and 47770__SBML_DOTHSBML_DOT__peg_._1639 and 47770__SBML_DOTHSBML_DOT__peg_._1640 and 47770__SBML_DOTHSBML_DOT__peg_._1876 and 47770__SBML_DOTHSBML_DOT__peg_._1884 and 47770__SBML_DOTHSBML_DOT__peg_._284 and 47770__SBML_DOTHSBML_DOT__peg_._45 and 47770__SBML_DOTHSBML_DOT__peg_._46 and 47770__SBML_DOTHSBML_DOT__peg_._49 and 47770__SBML_DOTHSBML_DOT__peg_._50 and 47770__SBML_DOTHSBML_DOT__peg_._53 and 47770__SBML_DOTHSBML_DOT__peg_._855 and 47770__SBML_DOTHSBML_DOT__peg_._922 | -
rxn00771_c: ATP:D-ribose-5-phosphate 1-phosphotransferase | ATP + H+ + ribose-5-phosphate <=> ADP + Ribose 1,5-bisphosphate | cytosol | 2.7.1.18 | 47770__SBML_DOTHSBML_DOT__peg_._432 | -
rxn10225_c: isohexadecanoyl-phosphatidate cytidylyltransferase | CTP + 1,2-diisohexadecanoyl-sn-glycerol 3-phosphate <=> PPi + H+ + CDP-1,2-diisohexadecanoylglycerol | cytosol | 2.7.7.41 | 47770__SBML_DOTHSBML_DOT__peg_._500 | -
rxn10264_c: isohexadecanoyl-CDPdiacylglycerol:sn-glycerol-3-phosphate 3-phosphatidyltransferase | Glycerol-3-phosphate + CDP-1,2-diisohexadecanoylglycerol <=> CMP + Diisohexadecanoylphosphatidylglycerophosphate | cytosol | 2.7.8.5 | 47770__SBML_DOTHSBML_DOT__peg_._476 | -
rxn03463_c: rxn03463 | CMP-N-acetylneuraminate + GT1a <=> CMP + H+ + GQ1 | cytosol | 2.4.99.8 | 47770__SBML_DOTHSBML_DOT__peg_._1059 | -
rxn03465_c: Acylneuraminyl hydrolase | Neu5Ac + GT1b <=> H2O + GQ1 | cytosol | 3.2.1.18 | 47770__SBML_DOTHSBML_DOT__peg_._321 | -
rxn00816_c: Lactose galactohydrolase | H2O + LACT <=> D-Glucose + Galactose | cytosol | 3.2.1.108, 3.2.1.23 | 47770__SBML_DOTHSBML_DOT__peg_._996 or 47770__SBML_DOTHSBML_DOT__peg_._999 or 47770__SBML_DOTHSBML_DOT__peg_._995 or 47770__SBML_DOTHSBML_DOT__peg_._999 | -
rxn08934_c: Maltodextrin glucosidase (maltopentaose) | H2O + Maltopentaose <=> D-Glucose + Maltotetraose | cytosol | - | 47770__SBML_DOTHSBML_DOT__peg_._1394 | -
rxn08935_c: Maltodextrin glucosidase (maltohexaose) | H2O + Maltohexaose <=> D-Glucose + Maltopentaose | cytosol | - | 47770__SBML_DOTHSBML_DOT__peg_._1394 | -
rxn08933_c: Maltodextrin glucosidase (maltotetraose) | H2O + Maltotetraose <=> D-Glucose + Amylotriose | cytosol | - | 47770__SBML_DOTHSBML_DOT__peg_._1394 | -
rxn00223_c: D-glucose aldose-ketose-isomerase | D-Glucose <=> D-Fructose | cytosol | 5.3.1.5 | 47770__SBML_DOTHSBML_DOT__peg_._436 | -
rxn00547_c: ATP:D-fructose 6-phosphotransferase | ATP + D-Fructose <=> ADP + H+ + D-fructose-6-phosphate | cytosol | 2.7.1.1, 2.7.1.4 | 47770__SBML_DOTHSBML_DOT__peg_._63 | -
rxn00557_c: ITP:D-fructose-6-phosphate 1-phosphotransferase | ITP + D-fructose-6-phosphate <=> H+ + IDP + D-fructose-1,6-bisphosphate | cytosol | 2.7.1.11 | 47770__SBML_DOTHSBML_DOT__peg_._77 or 47770__SBML_DOTHSBML_DOT__peg_._78 | -
rxn00556_c: UTP:D-fructose-6-phosphate 1-phosphotransferase | UTP + D-fructose-6-phosphate <=> UDP + H+ + D-fructose-1,6-bisphosphate | cytosol | 2.7.1.11 | 47770__SBML_DOTHSBML_DOT__peg_._77 or 47770__SBML_DOTHSBML_DOT__peg_._78 | -
rxn04043_c: ADP:D-fructose-6-phosphate 1-phosphotransferase | ADP + D-fructose-6-phosphate <=> AMP + 2 H+ + D-fructose-1,6-bisphosphate | cytosol | 2.7.1.146 | 47770__SBML_DOTHSBML_DOT__peg_._364 | -
rxn00554_c: CTP:D-fructose-6-phosphate 1-phosphotransferase | CTP + D-fructose-6-phosphate <=> H+ + CDP + D-fructose-1,6-bisphosphate | cytosol | 2.7.1.11 | 47770__SBML_DOTHSBML_DOT__peg_._77 or 47770__SBML_DOTHSBML_DOT__peg_._78 | -
rxn00559_c: D-mannose-6-phosphate aldose-ketose-isomerase | D-mannose-6-phosphate <=> D-fructose-6-phosphate | cytosol | 5.3.1.8 | 47770__SBML_DOTHSBML_DOT__peg_._442 | -
rxn00558_c: D-glucose-6-phosphate aldose-ketose-isomerase | D-glucose-6-phosphate <=> D-fructose-6-phosphate | cytosol | 5.3.1.9 | 47770__SBML_DOTHSBML_DOT__peg_._436 | -
rxn08936_c: Maltodextrin glucosidase (maltoheptaose) | H2O + Maltoheptaose <=> D-Glucose + Maltohexaose | cytosol | - | 47770__SBML_DOTHSBML_DOT__peg_._1394 | -
rxn09978_c: beta-glucosidase (methyl-alpha-D-glucoside) | H2O + alpha-Methyl-D-glucoside <=> D-Glucose + Methanol | cytosol | 3.2.1.21 | 47770__SBML_DOTHSBML_DOT__peg_._321 | -
rxn09979_c: beta-glucosidase | H2O + beta-Methylglucoside <=> D-Glucose + Methanol | cytosol | 3.2.1.21 | 47770__SBML_DOTHSBML_DOT__peg_._321 | -
rxn03462_c: Gal-beta1->3GalNAc-beta1->4Gal-beta1->4Glc-beta1->1'Cer galactohydrolase | H2O + GA1 <=> Galactose + GA2 | cytosol | 3.2.1.23 | 47770__SBML_DOTHSBML_DOT__peg_._999 | -
rxn06752_c: rxn06752 | H2O + GM2 <=> Neu5Ac + GA2 | cytosol | 3.2.1.18 | 47770__SBML_DOTHSBML_DOT__peg_._321 | -
rxn06394_c: rxn06394 | Neu5Ac + LacCer <=> H2O + GM3 | cytosol | 3.2.1.18 | 47770__SBML_DOTHSBML_DOT__peg_._321 | -
rxn03467_c: rxn03467 | H2O + GT1b <=> Neu5Ac + GD1b | cytosol | 3.2.1.18 | 47770__SBML_DOTHSBML_DOT__peg_._321 | -
rxn06760_c: rxn06760 | Neu5Ac + GM1 <=> H2O + GD1a | cytosol | 3.2.1.18 | 47770__SBML_DOTHSBML_DOT__peg_._321 | -
rxn03185_c: rxn03185 | CMP-N-acetylneuraminate + GD1a <=> CMP + H+ + GT1b | cytosol | 2.4.99.8 | 47770__SBML_DOTHSBML_DOT__peg_._1059 | -
rxn06759_c: rxn06759 | CMP-N-acetylneuraminate + GM1 <=> CMP + H+ + GD1b | cytosol | 2.4.99.8 | 47770__SBML_DOTHSBML_DOT__peg_._1059 | -
rxn05814_c: ATP:nucleoside-phosphate phosphotransferase | ATP + Nucleoside phosphate <=> ADP + NDP | cytosol | 2.7.4.4 | 47770__SBML_DOTHSBML_DOT__peg_._1055 | -
rxn08308_c: CDP-diacylglycerol synthetase (n-C14:1) | CTP + 1,2-ditetradec-7-enoyl-sn-glycerol 3-phosphate <=> PPi + H+ + CDP-1,2-ditetradec-7-enoylglycerol | cytosol | 2.7.7.41 | 47770__SBML_DOTHSBML_DOT__peg_._500 | -
rxn09110_c: Phosphatidylglycerol synthase (n-C14:1) | Glycerol-3-phosphate + CDP-1,2-ditetradec-7-enoylglycerol <=> CMP + Phosphatidylglycerophosphate ditetradec-7-enoyl | cytosol | 2.7.8.5 | 47770__SBML_DOTHSBML_DOT__peg_._476 | -
rxn08669_c: Glycerophosphodiester phosphodiesterase (Glycerophosphoglycerol) | H2O + Glycerophosphoglycerol <=> H+ + Glycerol-3-phosphate + Glycerol | cytosol | 3.1.4.46 | 47770__SBML_DOTHSBML_DOT__peg_._1429 or 47770__SBML_DOTHSBML_DOT__peg_._1928 or 47770__SBML_DOTHSBML_DOT__peg_._628 | -
rxn10262_c: isopentadecanoyl-CDPdiacylglycerol:sn-glycerol-3-phosphate 3-phosphatidyltransferase | Glycerol-3-phosphate + CDP-1,2-diisopentadecanoylglycerol <=> CMP + Diisopentadecanoylphosphatidylglycerophosphate | cytosol | 2.7.8.5 | 47770__SBML_DOTHSBML_DOT__peg_._476 | -
rxn10263_c: anteisopentadecanoyl-CDPdiacylglycerol:sn-glycerol-3-phosphate 3-phosphatidyltransferase | Glycerol-3-phosphate + CDP-1,2-dianteisopentadecanoylglycerol <=> CMP + Dianteisopentadecanoylphosphatidylglycerophosphate | cytosol | 2.7.8.5 | 47770__SBML_DOTHSBML_DOT__peg_._476 | -
rxn09111_c: Phosphatidylglycerol synthase (n-C16:0) | Glycerol-3-phosphate + CDP-1,2-dihexadecanoylglycerol <=> CMP + Phosphatidylglycerophosphate dihexadecanoyl | cytosol | 2.7.8.5 | 47770__SBML_DOTHSBML_DOT__peg_._476 | -
rxn09114_c: Phosphatidylglycerol synthase (n-C18:1) | Glycerol-3-phosphate + CDP-1,2-dioctadec-11-enoylglycerol <=> CMP + Phosphatidylglycerophosphate dioctadec-11-enoyl | cytosol | 2.7.8.5 | 47770__SBML_DOTHSBML_DOT__peg_._476 | -
rxn09113_c: Phosphatidylglycerol synthase (n-C18:0) | Glycerol-3-phosphate + CDP-1,2-dioctadecanoylglycerol <=> CMP + Phosphatidylglycerophosphate dioctadecanoyl | cytosol | 2.7.8.5 | 47770__SBML_DOTHSBML_DOT__peg_._476 | -
rxn10260_c: anteisoheptadecanoyl-CDPdiacylglycerol:sn-glycerol-3-phosphate 3-phosphatidyltransferase | Glycerol-3-phosphate + CDP-1,2-dianteisoheptadecanoylglycerol <=> CMP + Dianteisoheptadecanoylphosphatidylglycerophosphate | cytosol | 2.7.8.5 | 47770__SBML_DOTHSBML_DOT__peg_._476 | -
rxn10266_c: anteisoheptadecanoyl-Phosphatidylglycerophosphate phosphohydrolase | H2O + Dianteisoheptadecanoylphosphatidylglycerophosphate => Phosphate + H+ + Dianteisoheptadecanoylphosphatidylglycerol | cytosol | 3.1.3.27 | - | -
rxn10338_c: anteisoheptadecanoyl-cardiolipin synthase | 2 Dianteisoheptadecanoylphosphatidylglycerol => Glycerol + Anteisoheptadecanoylcardiolipin (B. subtilis) | cytosol | - | - | -
rxn09109_c: Phosphatidylglycerol synthase (n-C14:0) | Glycerol-3-phosphate + CDP-1,2-ditetradecanoylglycerol <=> CMP + Phosphatidylglycerophosphate ditetradecanoyl | cytosol | 2.7.8.5 | 47770__SBML_DOTHSBML_DOT__peg_._476 | -
rxn10259_c: isoheptadecanoyl-CDPdiacylglycerol:sn-glycerol-3-phosphate 3-phosphatidyltransferase | Glycerol-3-phosphate + CDP-1,2-diisoheptadecanoylglycerol <=> CMP + Diisoheptadecanoylphosphatidylglycerophosphate | cytosol | 2.7.8.5 | 47770__SBML_DOTHSBML_DOT__peg_._476 | -
rxn10265_c: isoheptadecanoyl-Phosphatidylglycerophosphate phosphohydrolase | H2O + Diisoheptadecanoylphosphatidylglycerophosphate => Phosphate + H+ + Diisoheptadecanoylphosphatidylglycerol | cytosol | 3.1.3.27 | - | -
rxn10337_c: isoheptadecanoyl-cardiolipin synthase | 2 Diisoheptadecanoylphosphatidylglycerol => Glycerol + Isoheptadecanoylcardiolipin (B. subtilis) | cytosol | - | - | -
rxn10261_c: isotetradecanoyl-CDPdiacylglycerol:sn-glycerol-3-phosphate 3-phosphatidyltransferase | Glycerol-3-phosphate + CDP-1,2-diisotetradecanoylglycerol <=> CMP + Diisotetradecanoylphosphatidylglycerophosphate | cytosol | 2.7.8.5 | 47770__SBML_DOTHSBML_DOT__peg_._476 | -
rxn09108_c: Phosphatidylglycerol synthase (n-C12:0) | Glycerol-3-phosphate + CDP-1,2-didodecanoylglycerol <=> CMP + Phosphatidylglycerophosphate didodecanoyl | cytosol | 2.7.8.5 | 47770__SBML_DOTHSBML_DOT__peg_._476 | -
rxn09112_c: Phosphatidylglycerol synthase (n-C16:1) | Glycerol-3-phosphate + CDP-1,2-dihexadec-9-enoylglycerol <=> CMP + Phosphatidylglycerophosphate dihexadec-9-enoyl | cytosol | 2.7.8.5 | 47770__SBML_DOTHSBML_DOT__peg_._476 | -
rxn10206_c: anteisoheptadecanoyl-glycerol-3-phosphate O-acyltransferase | Glycerol-3-phosphate + fa12coa => CoA + 1-anteisoheptadecanoyl-sn-glycerol 3-phosphate | cytosol | 2.3.1.15 | - | -
rxn10215_c: anteisoheptadecanoyl-1-acylglycerol-3-phosphate O-acyltransferase | fa12coa + 1-anteisoheptadecanoyl-sn-glycerol 3-phosphate => CoA + H+ + 1,2-dianteisoheptadecanoyl-sn-glycerol 3-phosphate | cytosol | 2.3.1.51 | - | -
rxn10221_c: anteisoheptadecanoyl-phosphatidate cytidylyltransferase | CTP + 1,2-dianteisoheptadecanoyl-sn-glycerol 3-phosphate <=> PPi + H+ + CDP-1,2-dianteisoheptadecanoylglycerol | cytosol | 2.7.7.41 | 47770__SBML_DOTHSBML_DOT__peg_._500 | -
rxn10227_c: anteisoheptadecanoyl-CDPdiacylglycerol-serine O-phosphatidyltransferase | L-Serine + CDP-1,2-dianteisoheptadecanoylglycerol => CMP + 2 H+ + Dianteisoheptadecanoylphosphatidylserine | cytosol | 2.7.8.8 | - | -
rxn10233_c: anteisoheptadecanoyl-phosphatidylserine decarboxylase | 2 H+ + Dianteisoheptadecanoylphosphatidylserine => CO2 + Dianteisoheptadecanoylphosphatidylethanolamine | cytosol | 4.1.1.65 | - | -
rxn10254_c: anteisoheptadecanoyl-Diacylglycerol kinase | ADP + 1,2-dianteisoheptadecanoyl-sn-glycerol 3-phosphate => ATP + 1,2-Dianteisoheptadecanoyl-sn-glycerol | cytosol | 2.7.1.107 | - | -
rxn10284_c: anteisoheptadecanoyl-UDP-glucosyltransferase (monoglucosyl) | UDP-glucose + 1,2-Dianteisoheptadecanoyl-sn-glycerol => UDP + Monoglucosyl-1,2 dianteisoheptadecanoylglycerol | cytosol | - | - | -
rxn10275_c: anteisoheptadecanoyl-UDP-glucosyltransferase (diglucosyl) | UDP-glucose + Monoglucosyl-1,2 dianteisoheptadecanoylglycerol => UDP + Diglucosyl-1,2 dianteisoheptadecanoylglycerol | cytosol | - | - | -
rxn10293_c: anteisoheptadecanoyl-lipoteichoic acid synthesis (n=24), linked, unsubstituted | 24 CDPglycerol + Diglucosyl-1,2 dianteisoheptadecanoylglycerol <=> 24 CMP + 24 H+ + Anteisoheptadecanoyllipoteichoic acid (n=24), linked, unsubstituted | cytosol | 2.7.8.12 | 47770__SBML_DOTHSBML_DOT__peg_._850 | -
rxn10302_c: anteisoheptadecanoyl-lipoteichoic acid synthesis (n=24), linked, glucose substituted | 24 UDP-glucose + Anteisoheptadecanoyllipoteichoic acid (n=24), linked, unsubstituted <=> 24 UDP + Anteisoheptadecanoyllipoteichoic acid (n=24), linked, glucose substituted | cytosol | 2.4.1.52 | 47770__SBML_DOTHSBML_DOT__peg_._846 | -
rxn10320_c: anteisoheptadecanoyl-lipoteichoic acid synthesis (n=24), unlinked, D-alanine substituted | 24 ATP + 24 D-Alanine + Anteisoheptadecanoyllipoteichoic acid (n=24), linked, unsubstituted => 24 PPi + 24 AMP + 48 H+ + Anteisoheptadecanoyllipoteichoic acid (n=24), linked, D-alanine substituted | cytosol | - | 47770__SBML_DOTHSBML_DOT__peg_._120 | -
rxn10311_c: anteisoheptadecanoyl-lipoteichoic acid synthesis (n=24), linked, N-acetylglucosamine substituted | 24 UDP-N-acetylglucosamine + Anteisoheptadecanoyllipoteichoic acid (n=24), linked, unsubstituted => 24 UDP + Anteisoheptadecanoyllipoteichoic acid (n=24), linked, N-acetyl-D-glucosamine | cytosol | 2.7.8.- | - | -
rxn10205_c: isoheptadecanoyl-glycerol-3-phosphate O-acyltransferase | Glycerol-3-phosphate + fa11coa => CoA + 1-isoheptadecanoyl-sn-glycerol 3-phosphate | cytosol | 2.3.1.15 | - | -
rxn10214_c: isoheptadecanoyl-1-acylglycerol-3-phosphate O-acyltransferase | fa11coa + 1-isoheptadecanoyl-sn-glycerol 3-phosphate => CoA + H+ + 1,2-diisoheptadecanoyl-sn-glycerol 3-phosphate | cytosol | 2.3.1.51 | - | -
rxn10220_c: isoheptadecanoyl-phosphatidate cytidylyltransferase | CTP + 1,2-diisoheptadecanoyl-sn-glycerol 3-phosphate <=> PPi + H+ + CDP-1,2-diisoheptadecanoylglycerol | cytosol | 2.7.7.41 | 47770__SBML_DOTHSBML_DOT__peg_._500 | -
rxn10226_c: isoheptadecanoyl-CDPdiacylglycerol-serine O-phosphatidyltransferase | L-Serine + CDP-1,2-diisoheptadecanoylglycerol => CMP + 2 H+ + Diisoheptadecanoylphosphatidylserine | cytosol | 2.7.8.8 | - | -
rxn10232_c: isoheptadecanoyl-phosphatidylserine decarboxylase | 2 H+ + Diisoheptadecanoylphosphatidylserine => CO2 + Diisoheptadecanoylphosphatidylethanolamine | cytosol | 4.1.1.65 | - | -
rxn10253_c: isoheptadecanoyl-Diacylglycerol kinase | ADP + 1,2-diisoheptadecanoyl-sn-glycerol 3-phosphate => ATP + 1,2-Diisoheptadecanoyl-sn-glycerol | cytosol | 2.7.1.107 | - | -
rxn10283_c: isoheptadecanoyl-UDP-glucosyltransferase (monoglucosyl) | UDP-glucose + 1,2-Diisoheptadecanoyl-sn-glycerol => UDP + Monoglucosyl-1,2 diisoheptadecanoylglycerol | cytosol | - | - | -
rxn10274_c: isoheptadecanoyl-UDP-glucosyltransferase (diglucosyl) | UDP-glucose + Monoglucosyl-1,2 diisoheptadecanoylglycerol => UDP + Diglucosyl-1,2 diisoheptadecanoylglycerol | cytosol | - | - | -
rxn10292_c: isoheptadecanoyl-lipoteichoic acid synthesis (n=24), linked, unsubstituted | 24 CDPglycerol + Diglucosyl-1,2 diisoheptadecanoylglycerol <=> 24 CMP + 24 H+ + Isoheptadecanoyllipoteichoic acid (n=24), linked, unsubstituted | cytosol | 2.7.8.12 | 47770__SBML_DOTHSBML_DOT__peg_._850 | -
rxn10301_c: isoheptadecanoyl-lipoteichoic acid synthesis (n=24), linked, glucose substituted | 24 UDP-glucose + Isoheptadecanoyllipoteichoic acid (n=24), linked, unsubstituted <=> 24 UDP + Isoheptadecanoyllipoteichoic acid (n=24), linked, glucose substituted | cytosol | 2.4.1.52 | 47770__SBML_DOTHSBML_DOT__peg_._846 | -
rxn10319_c: isoheptadecanoyl-lipoteichoic acid synthesis (n=24), unlinked, D-alanine substituted | 24 ATP + 24 D-Alanine + Isoheptadecanoyllipoteichoic acid (n=24), linked, unsubstituted => 24 PPi + 24 AMP + 48 H+ + Isoheptadecanoyllipoteichoic acid (n=24), linked, D-alanine substituted | cytosol | - | 47770__SBML_DOTHSBML_DOT__peg_._120 | -
rxn10310_c: isoheptadecanoyl-lipoteichoic acid synthesis (n=24), linked, N-acetylglucosamine substituted | 24 UDP-N-acetylglucosamine + Isoheptadecanoyllipoteichoic acid (n=24), linked, unsubstituted => 24 UDP + Isoheptadecanoyllipoteichoic acid (n=24), linked, N-acetyl-D-glucosamine | cytosol | 2.7.8.- | - | -
rxn08822_c: Lysophospholipase L2 (2-acylglycerophosphotidate, n-C18:0) | 2 H+ + Glycerol-3-phosphate + ocdca => H2O + 2-octadecanoyl-sn-glycerol 3-phosphate | cytosol | 3.1.1.5 | - | -
rxn09128_c: Phospholipase A1 (phosphatidate, n-C18:0) (periplasm) | H+ + ocdca + 2-octadecanoyl-sn-glycerol 3-phosphate => H2O + 1,2-dioctadecanoyl-sn-glycerol 3-phosphate | cytosol | 3.1.1.32 | - | -
rxn08311_c: CDP-diacylglycerol synthetase (n-C18:0) | CTP + 1,2-dioctadecanoyl-sn-glycerol 3-phosphate <=> PPi + H+ + CDP-1,2-dioctadecanoylglycerol | cytosol | 2.7.7.41 | 47770__SBML_DOTHSBML_DOT__peg_._500 | -
rxn08299_c: diacylglycerol kinase (n-C18:0) | ADP + 1,2-dioctadecanoyl-sn-glycerol 3-phosphate => ATP + 1,2-Diacyl-sn-glycerol dioctadecanoyl | cytosol | 2.7.1.107 | - | -
rxn10282_c: stearoyl-UDP-glucosyltransferase (monoglucosyl) | UDP-glucose + 1,2-Diacyl-sn-glycerol dioctadecanoyl => UDP + Monoglucosyl-1,2 distearoylglycerol | cytosol | - | - | -
rxn10273_c: stearoyl-UDP-glucosyltransferase (diglucosyl) | UDP-glucose + Monoglucosyl-1,2 distearoylglycerol => UDP + Diglucosyl-1,2 distearoylglycerol | cytosol | - | - | -
rxn10291_c: stearoyl-lipoteichoic acid synthesis (n=24), linked, unsubstituted | 24 CDPglycerol + Diglucosyl-1,2 distearoylglycerol <=> 24 CMP + 24 H+ + Stearoyllipoteichoic acid (n=24), linked, unsubstituted | cytosol | 2.7.8.12 | 47770__SBML_DOTHSBML_DOT__peg_._850 | -
rxn10300_c: stearoyl-lipoteichoic acid synthesis (n=24), linked, glucose substituted | 24 UDP-glucose + Stearoyllipoteichoic acid (n=24), linked, unsubstituted <=> 24 UDP + Stearoyllipoteichoic acid (n=24), linked, glucose substituted | cytosol | 2.4.1.52 | 47770__SBML_DOTHSBML_DOT__peg_._846 | -
rxn10318_c: stearoyl-lipoteichoic acid synthesis (n=24), unlinked, D-alanine substituted | 24 ATP + 24 D-Alanine + Stearoyllipoteichoic acid (n=24), linked, unsubstituted => 24 PPi + 24 AMP + 48 H+ + Stearoyllipoteichoic acid (n=24), linked, D-alanine substituted | cytosol | - | 47770__SBML_DOTHSBML_DOT__peg_._120 | -
rxn10309_c: stearoyl-lipoteichoic acid synthesis (n=24), linked, N-acetylglucosamine substituted | 24 UDP-N-acetylglucosamine + Stearoyllipoteichoic acid (n=24), linked, unsubstituted => 24 UDP + Stearoyllipoteichoic acid (n=24), linked, N-acetyl-D-glucosamine | cytosol | 2.7.8.- | - | -
rxn08971_c: NADH dehydrogenase (menaquinone-8 & 0 protons) | NADH + H+ + Menaquinone 8 => NAD + Menaquinol 8 | cytosol | 1.6.5.3 | 47770__SBML_DOTHSBML_DOT__peg_._820 | -
rxn08976_c: quinone reductase | NADH + H+ + 2-Demethylmenaquinone 8 => NAD + 2-Demethylmenaquinol 8 | cytosol | 1.6.5.2, 1.6.5.3 | 47770__SBML_DOTHSBML_DOT__peg_._820 | -
rxn02687_c: rxn02687 | NAD + (R)-Mandelate <=> NADH + H+ + Benzoylformate | cytosol | 1.1.1.379, 1.2.1.- | 47770__SBML_DOTHSBML_DOT__peg_._305 | -
rxn02703_c: ATP:sedoheptulose 1-phosphotransferase | ATP + Volemulose <=> ADP + Sedoheptulose 1-phosphate | cytosol | 2.7.1.3 | 47770__SBML_DOTHSBML_DOT__peg_._796 | -
rxn08521_c: reduced-riboflavin:NAD+ oxidoreductase | NADH + 2 H+ + Riboflavin <=> NAD + Reduced riboflavin | cytosol | 1.5.1.30, 1.5.1.41 | 47770__SBML_DOTHSBML_DOT__peg_._1062 | -
rxn10060_c: NAD kinase (dTTP) | NAD + TTP <=> NADP + H+ + dTDP | cytosol | 2.7.1.23 | 47770__SBML_DOTHSBML_DOT__peg_._1512 | -
rxn12638_c: methionyl aminopeptidase | H2O + gly-pro-L => Glycine + L-Proline | cytosol | - | 47770__SBML_DOTHSBML_DOT__peg_._1174 or 47770__SBML_DOTHSBML_DOT__peg_._1066 | -
rxn10222_c: isotetradecanoyl-phosphatidate cytidylyltransferase | CTP + 1,2-diisotetradecanoyl-sn-glycerol 3-phosphate <=> PPi + H+ + CDP-1,2-diisotetradecanoylglycerol | cytosol | 2.7.7.41 | 47770__SBML_DOTHSBML_DOT__peg_._500 | -
rxn08792_c: lactate oxidation | L-Lactate + Ubiquinone-8 => Pyruvate + Ubiquinol-8 | cytosol | 1.1.2.3 | 47770__SBML_DOTHSBML_DOT__peg_._1484 or 47770__SBML_DOTHSBML_DOT__peg_._1779 or 47770__SBML_DOTHSBML_DOT__peg_._1985 | -
rxn03848_c: Biuret amidohydrolase | H2O + H+ + Biuret <=> CO2 + NH3 + Urea | cytosol | 3.5.1.84 | 47770__SBML_DOTHSBML_DOT__peg_._1256 or 47770__SBML_DOTHSBML_DOT__peg_._275 | -